Pyrimidine metabolism in an organism or community that the file does not name
Subsystem of Microcystis_SEED_model (TZhang-ui/cyanobacteria-thermal-boundaries), a genome-scale metabolic model of an organism or community that the file does not name. It holds 37 reactions and 34 genes.
The model file names no subsystems; reactions are grouped by the subsystem or pathway that their identifiers have in BiGG, VMH, KEGG or MetaCyc, so a group may be only a fragment of its pathway.

1. ATP:CMP phosphotransferase, EC 2.7.4.14, 2.7.4.25
   ATP + CMP + H+ <-> ADP + CDP  (cytosol_0)
   Genes: O53_2257

2. 2'-Deoxycytidine diphosphate:oxidized-thioredoxin 2'-oxidoreductase, EC 1.17.4.1
   CDP + trdrd -> H2O + dCDP + trdox  (cytosol_0)
   Genes: O53_3560 or (O53_3849 or O53_2537)

3. ATP dCDP phosphotransferase, EC 2.7.4.6
   ATP + dCDP <-> ADP + dCTP  (cytosol_0)
   Genes: O53_4787

4. dCTP aminohydrolase (dUMP-forming), EC 3.5.4.30
   2 H2O + dCTP <-> PPi + NH3 + H+ + dUMP  (cytosol_0)
   Genes: O53_415

5. ATP dUMP phosphotransferase, EC 2.7.4.4, 2.7.4.9
   ATP + H+ + dUMP <-> ADP + dUDP  (cytosol_0)
   Genes: O53_393 or O53_2658

6. ATP dUDP phosphotransferase, EC 2.7.4.6
   ATP + dUDP <-> ADP + dUTP  (cytosol_0)
   Genes: O53_4787

7. dUTP nucleotidohydrolase, EC 3.6.1.19, 3.6.1.23
   H2O + dUTP -> PPi + 2 H+ + dUMP  (cytosol_0)
   Genes: O53_4878

8. 2 Deoxyuridine 5 monophosphate phosphohydrolase, EC 3.1.3.5
   H2O + dUMP -> Phosphate + Deoxyuridine  (cytosol_0)
   Genes: O53_953 or O53_1236 or O53_1846

9. 5,10-Methylenetetrahydrofolate:dUMP C-methyltransferase, EC 2.1.1.45
   5-10-Methylenetetrahydrofolate + dUMP -> dTMP + Dihydrofolate  (cytosol_0)
   Genes: O53_5256

10. Thymidylate 5'-phosphohydrolase, EC 3.1.3.35, 3.1.3.5
   H2O + dTMP -> Phosphate + Thymidine  (cytosol_0)
   Genes: O53_1846 or O53_953 or O53_1236

11. ATP:dTMP phosphotransferase, EC 2.7.4.12, 2.7.4.13, 2.7.4.9
   ATP + H+ + dTMP <-> ADP + dTDP  (cytosol_0)
   Genes: O53_5180

12. ATP dTDP phosphotransferase, EC 2.7.4.6
   ATP + dTDP <-> ADP + TTP  (cytosol_0)
   Genes: O53_4787

13. ATP dCMP phosphotransferase, EC 2.7.4.14, 2.7.4.25
   ATP + H+ + dCMP <-> ADP + dCDP  (cytosol_0)
   Genes: O53_2257

14. NADPH oxidized thioredoxin oxidoreductase, EC 1.6.4.5, 1.8.1.9
   NADPH + H+ + trdox <-> NADP + trdrd  (cytosol_0)
   Genes: O53_4852

15. 2 Deoxyuridine 5 diphosphate oxidized thioredoxin 2 oxidoreductase, EC 1.17.4.1
   UDP + trdrd -> H2O + dUDP + trdox  (cytosol_0)
   Genes: O53_3560 or (O53_2537 or O53_3849)

16. ATP CDP phosphotransferase, EC 2.7.4.6
   ATP + CDP <-> ADP + CTP  (cytosol_0)
   Genes: O53_4787

17. UTP:ammonia ligase(ADP-forming), EC 6.3.4.2
   ATP + NH3 + UTP <-> ADP + Phosphate + CTP + 2 H+  (cytosol_0)
   Genes: O53_644 or O53_2574

18. 2'-Deoxycytidine 5'-monophosphate phosphohydrolase, EC 3.1.3.-, 3.1.3.5
   H2O + dCMP -> Phosphate + Deoxycytidine  (cytosol_0)
   Genes: O53_1846 or O53_1236 or O53_953

19. Deoxycytidine aminohydrolase, EC 3.5.4.14, 3.5.4.5
   H2O + H+ + Deoxycytidine -> NH3 + Deoxyuridine  (cytosol_0)
   Genes: O53_415 or O53_2382

20. Cytosine aminohydrolase, EC 3.5.4.1
   H2O + H+ + Cytosine -> NH3 + Uracil  (cytosol_0)
   Genes: O53_4172

21. UMP diphosphate phospho alpha D ribosyltransferase, EC 2.4.2.9
   Uracil + PRPP -> PPi + H+ + UMP  (cytosol_0)
   Genes: O53_4278 and O53_2595

22. Uridine 5'-monophosphate phosphohydrolase, EC 3.1.3.5
   H2O + UMP -> Phosphate + Uridine  (cytosol_0)
   Genes: O53_1236 or O53_953 or O53_1846

23. Uridine phosphate alpha D ribosyltransferase, EC 2.4.2.2, 2.4.2.3
   Phosphate + Uridine <-> Uracil + Ribose 1-phosphate  (cytosol_0)
   Genes: O53_2306 or O53_910

24. ATP UMP phosphotransferase, EC 2.7.4.14, 2.7.4.22, 2.7.4.4
   ATP + H+ + UMP <-> ADP + UDP  (cytosol_0)
   Genes: O53_393 or O53_718 or O53_2658

25. dCMP aminohydrolase, EC 3.5.4.12
   H2O + H+ + dCMP -> NH3 + dUMP  (cytosol_0)
   Genes: O53_2631

26. (S)-Dihydroorotate amidohydrolase, EC 3.5.2.3
   H2O + S-Dihydroorotate <-> H+ + N-Carbamoyl-L-aspartate  (cytosol_0)
   Genes: O53_3982 or O53_606

27. Cytidine-5'-monophosphate phosphohydrolase, EC 3.1.3.5, 3.1.3.91
   H2O + CMP -> Phosphate + Cytidine  (cytosol_0)
   Genes: O53_1846 or O53_1236 or O53_953

28. ITP:cytidine 5'-phosphotransferase, EC 2.7.1.48
   ITP + Cytidine <-> CMP + H+ + IDP  (cytosol_0)
   Genes: O53_2257

29. Cytidine aminohydrolase, EC 3.5.4.5
   H2O + H+ + Cytidine -> NH3 + Uridine  (cytosol_0)
   Genes: O53_415 or O53_2382

30. 5-Methylcytosine aminohydrolase, EC 3.5.4.1
   H2O + H+ + 5-Methylcytosine -> NH3 + Thymine  (cytosol_0)
   Genes: O53_4172

31. hydrogen carbonate L glutamine amido ligase ADP forming carbamate phosphorylating, EC 6.3.5.5
   H2O + 2 ATP + L-Glutamine + H2CO3 -> 2 ADP + Phosphate + L-Glutamate + 2 H+ + Carbamoylphosphate  (cytosol_0)
   Genes: O53_1157 and O53_32

32. Carbamoyl-phosphate:L-aspartate carbamoyltransferase, EC 2.1.3.2
   L-Aspartate + Carbamoylphosphate -> Phosphate + H+ + N-Carbamoyl-L-aspartate  (cytosol_0)
   Genes: O53_4626

33. ATP UDP phosphotransferase, EC 2.7.4.6
   ATP + UDP <-> ADP + UTP  (cytosol_0)
   Genes: O53_4787

34. UTP L glutamine amido ligase ADP forming, EC 6.3.4.2
   H2O + ATP + L-Glutamine + UTP -> ADP + Phosphate + L-Glutamate + CTP + 2 H+  (cytosol_0)
   Genes: O53_644 or O53_2574

35. S dihydroorotate NAD plus oxidoreductase, EC 1.3.1.14, 1.3.3.2
   NAD + S-Dihydroorotate -> Orotate + H+ + NADH  (cytosol_0)
   Genes: unknown gene

36. Orotidine 5 phosphate diphosphate phospho alpha D ribosyl transferase, EC 2.4.2.10
   PRPP + Orotate -> PPi + H+ + Orotidylic acid  (cytosol_0)
   Genes: (O53_1412 or O53_549) or O53_4393

37. orotidine 5 phosphate carboxy lyase UMP forming, EC 4.1.1.23
   H+ + Orotidylic acid -> CO2 + UMP  (cytosol_0)
   Genes: O53_453 or O53_549